Cardiolipin Biosynthesis CL(i-13:0/a-17:0/i-19:0/i-12:0) (SMP0056150, PW057068)

Organism: Homo sapiens
Category: Disease

Description
Cardiolipin (CL) is an important component of the inner mitochondrial membrane where it constitutes about 20% of the total lipid composition. It is essential for the optimal function of numerous enzymes that are involved in mitochondrial energy metabolism. (Wikipedia) Cardiolipin biosynthesis occurs mainly in the mitochondria, but there also exists an alternative synthesis route for CDP-diacylglycerol that takes place in the endoplasmic reticulum. This second route may supplement this pathway. All membrane-localized enzymes are coloured dark green in the image. First, dihydroxyacetone phosphate (or glycerone phosphate) from glycolysis is used by the cytosolic enzyme glycerol-3-phosphate dehydrogenase [NAD(+)] to synthesize sn-glycerol 3-phosphate. Second, the mitochondrial outer membrane enzyme glycerol-3-phosphate acyltransferase esterifies an acyl-group to the sn-1 position of sn-glycerol 3-phosphate to form 1-acyl-sn-glycerol 3-phosphate (lysophosphatidic acid or LPA). Third, the enzyme 1-acyl-sn-glycerol-3-phosphate acyltransferase converts LPA into phosphatidic acid (PA or 1,2-diacyl-sn-glycerol 3-phosphate) by esterifying an acyl-group to the sn-2 position of the glycerol backbone. PA is then transferred to the inner mitochondrial membrane to continue cardiolipin synthesis. Fourth, magnesium-dependent phosphatidate cytidylyltransferase catalyzes the conversion of PA into CDP-diacylglycerol. Fifth, CDP-diacylglycerol--glycerol-3-phosphate 3-phosphatidyltransferase synthesizes phosphatidylglycerophosphate (PGP). Sixth, phosphatidylglycerophosphatase and protein-tyrosine phosphatase dephosphorylates PGP to form phosphatidylglycerol (PG). Last, cardiolipin synthase catalyzes the synthesis of cardiolipin by transferring a phosphatidyl group from a second CDP-diacylglycerol to PG. It requires a divalent metal cation cofactor. Newly synthesized cardiolipins undergo remodeling, a process carried out by the enzyme tafazzin. A mutated tafazzin gene disrupts this post-synthetic remodeling and causes Barth syndrome (BTHS), an X-linked human disease (PMID: 16973164). BTHS patients seem to lack acyl specificity and consequently, many potential cardiolipin species can exist (PMID: 16226238).

Proteins
Phosphatidate cytidylyltransferase 2 (CDS2, O95674); Cardiolipin synthase (CRLS1, Q9UJA2); CDP-diacylglycerol--glycerol-3-phosphate 3-phosphatidyltransferase, mitochondrial (PGS1, Q32NB8); Glycerol-3-phosphate acyltransferase 1, mitochondrial (GPAM, Q9HCL2); Glycerol-3-phosphate dehydrogenase [NAD(+)], cytoplasmic (GPD1, P21695); Phosphatidylglycerophosphatase and protein-tyrosine phosphatase 1 (PTPMT1, Q8WUK0); 1-acyl-sn-glycerol-3-phosphate acyltransferase epsilon (AGPAT5, Q9NUQ2)

Metabolites
Anteisoheptadecanoyl-CoA; CDP-DG(i-13:0/a-17:0); CDP-DG(i-19:0/i-12:0); CL(i-13:0/a-17:0/i-19:0/i-12:0); Coenzyme A; Cytidine monophosphate; Cytidine triphosphate; Dihydroxyacetone phosphate; Glycerol 3-phosphate; Hydrogen Ion; Isotridecanoyl-CoA; LPA(i-13:0/0:0); NAD; NADH; PA(i-13:0/a-17:0); PG(i-13:0/a-17:0); PGP(i-13:0/a-17:0); Phosphate; Pyrophosphate; Water

Steps
1. NADH + Dihydroxyacetone phosphate + Hydrogen Ion => NAD + Glycerol 3-phosphate; catalysed by Glycerol-3-phosphate dehydrogenase [NAD(+)], cytoplasmic (GPD1)
2. Isotridecanoyl-CoA + Glycerol 3-phosphate => Coenzyme A + LPA(i-13:0/0:0); catalysed by Glycerol-3-phosphate acyltransferase 1, mitochondrial (GPAM)
3. Anteisoheptadecanoyl-CoA + LPA(i-13:0/0:0) => Coenzyme A + PA(i-13:0/a-17:0); catalysed by 1-acyl-sn-glycerol-3-phosphate acyltransferase epsilon (AGPAT5)
4. Cytidine triphosphate + PA(i-13:0/a-17:0) => CDP-DG(i-13:0/a-17:0) + Pyrophosphate; catalysed by Phosphatidate cytidylyltransferase 2 (CDS2); EC 2.7.7.41
5. CDP-DG(i-13:0/a-17:0) + Glycerol 3-phosphate => Cytidine monophosphate + PGP(i-13:0/a-17:0); catalysed by CDP-diacylglycerol--glycerol-3-phosphate 3-phosphatidyltransferase, mitochondrial (PGS1); EC 2.7.8.5
6. Water + PGP(i-13:0/a-17:0) => PG(i-13:0/a-17:0) + Phosphate; catalysed by Phosphatidylglycerophosphatase and protein-tyrosine phosphatase 1 (PTPMT1)
7. PG(i-13:0/a-17:0) + CDP-DG(i-19:0/i-12:0) => Cytidine monophosphate + CL(i-13:0/a-17:0/i-19:0/i-12:0); catalysed by Cardiolipin synthase (CRLS1)

Linked pathways
Glycolysis via Dihydroxyacetone phosphate

References
PMID 16678169, PMID 21173190, PMID 22409430, PMID 18238778, PMID 16460752, PMID 24549054, PMID 7772607, PMID 14702039, PMID 17974005